One subsystem of target_model_Cluster15_nrps (kaist-sbml/gem), a genome-scale metabolic model of an organism or community that the file does not name: 8 reactions and 28 genes.

1. Glycolaldehyde dehydrogenase, EC 1.2.1.21
   Nicotinamide adenine dinucleotide + H2O + Glycolaldehyde => 2 H+ + Nicotinamide adenine dinucleotide - reduced + Glycolate  (cytoplasm)
   Genes: XNR_RS19230 or XNR_RS05885 or XNR_RS07370 or XNR_RS05850 or XNR_RS01790 or XNR_RS16955 or XNR_RS25875 or XNR_RS19845 or XNR_RS23090 or XNR_RS00745 or XNR_RS18910 or XNR_RS20990 or XNR_RS01500 or XNR_RS05790

2. Aminomethyltransferase, EC 2.1.2.10
   5-Formyltetrahydrofolate + H+ => 5,10-Methenyltetrahydrofolate + H2O  (cytoplasm)
   Genes: XNR_RS10575

3. methenyltetrahydrofolate cyclohydrolase, EC 1.5.1.15, 3.5.4.9
   5,10-Methenyltetrahydrofolate + H2O <=> H+ + 10-Formyltetrahydrofolate  (cytoplasm)
   Genes: XNR_RS26060 or XNR_RS19185

4. formyltetrahydrofolate deformylase, EC 3.5.1.10
   10-Formyltetrahydrofolate + H2O => H+ + 5,6,7,8-Tetrahydrofolate + Formate  (cytoplasm)
   Genes: XNR_RS11185

5. Glycine Cleavage System, EC 1.4.4.2, 1.8.1.4, 2.1.2.10
   5,6,7,8-Tetrahydrofolate + Glycine + Nicotinamide adenine dinucleotide => CO2 + Nicotinamide adenine dinucleotide - reduced + 5,10-Methylenetetrahydrofolate + Ammonium  (cytoplasm)
   Genes: (XNR_RS28150 and XNR_RS27105 and XNR_RS16040 and XNR_RS06730 and XNR_RS06725) or XNR_RS03340 or XNR_RS23285 or XNR_RS19880

6. methylenetetrahydrofolate dehydrogenase (NADP), EC 1.5.1.5
   5,10-Methylenetetrahydrofolate + Nicotinamide adenine dinucleotide phosphate <=> 5,10-Methenyltetrahydrofolate + Nicotinamide adenine dinucleotide phosphate - reduced  (cytoplasm)
   Genes: XNR_RS26060 or XNR_RS19185

7. Tetrahydrofolate aminomethyltransferase, EC 2.1.2.10
   H2O + 5,10-Methenyltetrahydrofolate => 5-Formyltetrahydrofolate + H+  (cytoplasm)
   Genes: XNR_RS06735 or XNR_RS06735

8. 5,10-methylenetetrahydrofolate reductase (NADH), EC 1.5.1.20
   Nicotinamide adenine dinucleotide - reduced + 5,10-Methylenetetrahydrofolate + 2 H+ => 5-Methyltetrahydrofolate + Nicotinamide adenine dinucleotide  (cytoplasm)
   Genes: XNR_RS23650

Subsystem: Folate Metabolism